Inositol phosphate metabolism in Mesomycoplasma hyopneumoniae J
Subsystem of KBase model GCF_000008205.1, a genome-scale metabolic model of Mesomycoplasma hyopneumoniae J. It holds 3 reactions and 3 genes.
The model file names no subsystems; reactions are grouped by the subsystem or pathway that their identifiers have in BiGG, VMH, KEGG or MetaCyc, so a group may be only a fragment of its pathway.

1. 2,4,6/3,5-Pentahydroxycyclohexanone hydro-lyase, EC 4.2.1.44
   2-Inosose -> H2O + DKDI  (cytosol)
   Genes: iolE [MHJ_RS01220]
   KEGG R02782

2. 3D-(3,5/4)-Trihydroxycyclohexane-1,2-dione acylhydrolase (decyclizing), EC 3.7.1.-, 3.7.1.22
   H2O + DKDI -> H+ + 5-Deoxy glucuronic acid  (cytosol)
   Genes: iolD [MHJ_RS01215]
   KEGG R08603

3. 5-Deoxy-glucuranate isomerase, EC 5.3.1.-
   5-Deoxy glucuronic acid <-> DKH  (cytosol)
   Genes: MHJ_RS01205
   KEGG R08503